A KEGG organism pathway
Organism: Bacillus cereus Q1 (Prokaryotes > Bacteria > Bacilli > Bacillus)
Genes are placed on KEGG's reference pathway by orthology. The organism may not use every step.

Genes:
- secDF (BCQ_4197): protein-export membrane protein secdf [K12257]
- secE (BCQ_0108): preprotein translocase secE subunit [K03073]
- secG (BCQ_4936): probable protein-export membrane protein [K03075]
- secY (BCQ_0143): preprotein translocase, SecY subunit [K03076]
- secY (BCQ_2583): preprotein translocase, SecY subunit [K03076]
- yajC (BCQ_4202): preprotein translocase, YajC subunit [K03210]
- spoIIIJ (BCQ_4841): probable stage III sporulation protein J [K03217]
- spoIIIJ (BCQ_5336): stage III sporulation protein J [K03217]
- secA-1 (BCQ_0970): preprotein translocase, seca subunit [K03070; EC 7.4.2.8]
- secA (BCQ_5010): preprotein translocase, SecA subunit [K03070; EC 7.4.2.8]
- ftsY (BCQ_3632): signal recognition particle-docking protein FtsY [K03110]
- ftsY (BCQ_3630): signal recognition particle protein [K03106; EC 3.6.5.4]
- tatA (BCQ_2180): sec-independent protein translocase protein [K03116]
- BCQ_2181: TatCD protein [K03118]

This pathway is Bacterial secretion system - Bacillus cereus Q1.
KEGG pathway bcq03070
Class: Environmental Information Processing > Membrane transport

Gram-negative bacteria secrete a wide range of proteins whose functions include biogenesis of organelles, such as pilli and flagella, nutrient acquisition, virulence, and efflux of drugs and other toxins. Six distinct secretion systems have been shown to mediate protein export through the inner and outer membranes of Gram-negative bacteria. These pathways are highly conserved throughout the Gram-negative bacterial species. In Gram-positive bacteria, secreted proteins are commonly translocated across the single membrane by the Sec pathway or the two-arginine (Tat) pathway.
